One subsystem of 74426.49 (emmamglass/PATHGENN), a genome-scale metabolic model of Collinsella aerofaciens: 18 reactions and 19 genes.
The model file names no subsystems; reactions are grouped by the subsystem or pathway that their identifiers have in BiGG, VMH, KEGG or MetaCyc, so a group may be only a fragment of its pathway.
Gene identifiers with a prefix, such as bbev:BBEV_1548, appear to be sequence matches in KEGG and can belong to other species.

- Ectoine + H2O <-> (2S)-2-acetamido-4-aminobutanoate in the cytosol. R09800 (EC 3.5.4.44), encoded by bbev:BBEV_1548.
- ATP + L-Aspartate <-> 4-Phospho-L-aspartate + ADP in the cytosol. Aspartate Kinase (EC 2.7.2.4), encoded by caer:CSV91_05975.
- NADPH + H+ + 4-Phospho-L-aspartate <-> L-Aspartate4-semialdehyde + NADP + Phosphate in the cytosol. Aspartate-Semialdehyde Dehydrogenase (EC 1.2.1.11), encoded by kci:CKCE_0405 or caer:CSV91_05970.
- NAD + L-Homoserine <-> NADH + H+ + L-Aspartate4-semialdehyde in the cytosol. Homoserine Dehydrogenase (EC 1.1.1.3), encoded by caer:CSV91_00650.
- NADP + L-Homoserine <-> NADPH + H+ + L-Aspartate4-semialdehyde in the cytosol. Homoserine Dehydrogenase (EC 1.1.1.3), encoded by caer:CSV91_00650.
- Creatine + H2O -> Urea + Sarcosine in the cytosol. Creatine amidinohydrolase (EC 3.5.3.3), encoded by dva:DAD186_08130 or mamo:A6B35_32655 or djj:COP05_06865.
- H2O + O2 + Sarcosine -> Formaldehyde + H2O2 + Glycine in the cytosol. SARCOX-RXN (EC 1.5.3.1), encoded by ctc:CTC_02435.
- L-Serine + Tetrahydrofolate <-> Glycine + 5-10-Methylenetetrahydrofolate + H2O in the cytosol. 5,10-Methylenetetrahydrofolate:glycine hydroxymethyltransferase (EC 2.1.2.1), encoded by emt:CPZ25_004365.
- L-Allothreonine <-> Glycine + Acetaldehyde in the cytosol. Rxn0-5234.M.Chlamyexp.L-Allo-Threonine (EC 4.1.2.48, 4.1.2.49, 4.1.2.5), encoded by caer:CSV91_08775.
- L-Threonine <-> Glycine + Acetaldehyde in the cytosol. Threonine Aldolase (EC 4.1.2.5), encoded by caer:CSV91_08775.
- phosphoserine + H2O -> Phosphate + L-Serine in the cytosol. L-O-Phosphoserine phosphohydrolase (EC 3.1.3.3), encoded by caer:CSV91_09310 or ast:Asulf_00332.
- L-Serine -> NH3 + Pyruvate in the cytosol. L-Serine Ammonia-Lyase (EC 4.2.1.13, 4.3.1.17, 4.3.1.19), encoded by caer:CSV91_02745.
- NADP + Glycerate <-> Hydroxypyruvate + NADPH + H+ in the cytosol. D-Glycerate Dehydrogenase (EC 1.1.1.79, 1.1.1.81), encoded by lmd:METH_14040.
- NAD + Glycerate <-> NADH + H+ + Hydroxypyruvate in the cytosol. D-Glycerate Dehydrogenase (EC 1.1.1.26, 1.1.1.29, 1.1.1.81), encoded by lmd:METH_14040.
- NAD + 3-Phosphoglycerate <-> 3-Phosphonooxypyruvate + NADH + H+ in the cytosol. Phosphoglycerate Dehydrogenase (EC 1.1.1.95), encoded by caer:CSV91_04125.
- 2-Oxoglutarate + phosphoserine <-> L-Glutamate + 3-Phosphonooxypyruvate in the cytosol. 3Php Transaminase (EC 2.6.1.52), encoded by caer:CSV91_04120.
- ATP + L-Homoserine -> ADP + H+ + O-Phospho-L-homoserine in the cytosol. ATP:L-homoserine O-phosphotransferase (EC 2.7.1.39), encoded by caer:CSV91_05985.
- O-Phospho-L-homoserine + H2O -> L-Threonine + Phosphate in the cytosol. O-Phospho-L-homoserine phospho-lyase (adding water) (EC 4.2.3.1, 4.2.99.2), encoded by caer:CSV91_05980.

Genes: emt:CPZ25_004365, bbev:BBEV_1548, caer:CSV91_05975, dva:DAD186_08130, mamo:A6B35_32655, djj:COP05_06865, caer:CSV91_09310, ast:Asulf_00332, kci:CKCE_0405, caer:CSV91_05970, ctc:CTC_02435, caer:CSV91_02745, lmd:METH_14040, caer:CSV91_05980, caer:CSV91_04125, caer:CSV91_08775, caer:CSV91_05985, caer:CSV91_04120, caer:CSV91_00650

Subsystem: Glycine, serine and threonine metabolism